Cardiolipin Biosynthesis CL(i-14:0/i-15:0/i-17:0/25:0) (PW538963)

Organism: Mus musculus
Category: Metabolic
Propagated by homology from PW450368

Description:
Cardiolipin (CL) is an important component of the inner mitochondrial membrane where it constitutes about 20% of the total lipid composition. It is essential for the optimal function of numerous enzymes that are involved in mitochondrial energy metabolism (Wikipedia). Cardiolipin biosynthesis occurs mainly in the mitochondria, but there also exists an alternative synthesis route for CDP-diacylglycerol that takes place in the endoplasmic reticulum. This second route may supplement this pathway. All membrane-localized enzymes are coloured dark green in the image. First, dihydroxyacetone phosphate (or glycerone phosphate) from glycolysis is used by the cytosolic enzyme glycerol-3-phosphate dehydrogenase [NAD(+)] to synthesize sn-glycerol 3-phosphate. Second, the mitochondrial outer membrane enzyme glycerol-3-phosphate acyltransferase esterifies an acyl-group to the sn-1 position of sn-glycerol 3-phosphate to form 1-acyl-sn-glycerol 3-phosphate (lysophosphatidic acid or LPA). Third, the enzyme 1-acyl-sn-glycerol-3-phosphate acyltransferase converts LPA into phosphatidic acid (PA or 1,2-diacyl-sn-glycerol 3-phosphate) by esterifying an acyl-group to the sn-2 position of the glycerol backbone. PA is then transferred to the inner mitochondrial membrane to continue cardiolipin synthesis. Fourth, magnesium-dependent phosphatidate cytidylyltransferase catalyzes the conversion of PA into CDP-diacylglycerol. Fifth, CDP-diacylglycerol--glycerol-3-phosphate 3-phosphatidyltransferase synthesizes phosphatidylglycerophosphate (PGP). Sixth, phosphatidylglycerophosphatase and protein-tyrosine phosphatase dephosphorylates PGP to form phosphatidylglycerol (PG). Last, cardiolipin synthase catalyzes the synthesis of cardiolipin by transferring a phosphatidyl group from a second CDP-diacylglycerol to PG. It requires a divalent metal cation cofactor.

Proteins:
Glycerol-3-phosphate dehydrogenase [NAD(+)], cytoplasmic (Gpd1, P13707); Glycerol-3-phosphate dehydrogenase [NAD(+)], cytoplasmic (Gpd1, Q5DTS5); 1-Acyl-sn-glycerol-3-phosphate acyltransferase epsilon (Agpat5, Q9D1E8); 1-acyl-sn-glycerol-3-phosphate acyltransferase epsilon (Agpat5, Q8CGN6); Phosphatidate cytidylyltransferase 2 (Cds2, Q99L43); Phosphatidate cytidylyltransferase 2 (Cds2, Q6NSU1); CDP-diacylglycerol--glycerol-3-phosphate 3-phosphatidyltransferase, mitochondrial (Pgs1, Q8BHF7); CDP-diacylglycerol--glycerol-3-phosphate 3-phosphatidyltransferase, mitochondrial (Pgs1, Q8R4R7); Phosphatidylglycerophosphatase and protein-tyrosine phosphatase 1 (Ptpmt1, Q66GT5); Phosphatidylglycerophosphatase and protein-tyrosine phosphatase 1 (Ptpmt1, Q9D622); Glycerol-3-phosphate acyltransferase; Cardiolipin synthase

Genes in the diagram:
Gpam, Crls1

Metabolites:
CDP-DG(i-14:0/i-15:0); Coenzyme A; Cytidine monophosphate; Cytidine triphosphate; Dihydroxyacetone phosphate; Glycerol 3-phosphate; Hydrogen Ion; Isopentadecanoyl-CoA; Isotetradecanoyl-CoA; LysoPA(i-14:0/0:0); NAD; NADH; PA(i-14:0/i-15:0); PG(16:0/16:0); PGP(i-14:0/i-15:0); Phosphate; Pyrophosphate; Water

Reactions among these elements:
1. Dihydroxyacetone phosphate + NADH => Glycerol 3-phosphate + NAD; catalysed by Glycerol-3-phosphate dehydrogenase [NAD(+)], cytoplasmic (Gpd1)
2. Isotetradecanoyl-CoA + Glycerol 3-phosphate => Coenzyme A + LysoPA(i-14:0/0:0); catalysed by Glycerol-3-phosphate acyltransferase
3. LysoPA(i-14:0/0:0) + Isopentadecanoyl-CoA => PA(i-14:0/i-15:0) + Coenzyme A; catalysed by 1-Acyl-sn-glycerol-3-phosphate acyltransferase epsilon
4. Cytidine triphosphate + PA(i-14:0/i-15:0) => Pyrophosphate + CDP-DG(i-14:0/i-15:0); catalysed by Phosphatidate cytidylyltransferase 2
5. CDP-DG(i-14:0/i-15:0) + Glycerol 3-phosphate => PGP(i-14:0/i-15:0) + Cytidine monophosphate; catalysed by CDP-diacylglycerol--glycerol-3-phosphate 3-phosphatidyltransferase, mitochondrial